One subsystem of Methylobacterium_sp__Leaf85_SEED_model (roschlec/phdproject), a genome-scale metabolic model of Methylobacterium sp. Leaf85: 3 reactions and 3 genes.
The model file names no subsystems; reactions are grouped by the subsystem or pathway that their identifiers have in BiGG, VMH, KEGG or MetaCyc, so a group may be only a fragment of its pathway.

1. 5,6-dihydro-5-fluorouracil amidohydrolase, EC 3.5.2.2
   H2O + 5-Fluorodihydrouracil <=> H+ + 2-Fluoro-3-ureidopropionic acid  (cytosol_0)
   Genes: fig|1736241.4.peg.581

2. 5 fluorouridine monophosphate diphosphate phospho alpha D ribosyl transferase, EC 2.4.2.10
   PRPP + 5-FU <=> PPi + 5-Fluorouridine monophosphate  (cytosol_0)
   Genes: fig|1736241.4.peg.389

3. 5'-deoxy-5-fluorocytidine aminohydrolase, EC 3.5.4.5
   H2O + H+ + 5'-Deoxy-5-fluorocytidine <=> NH3 + Doxifluridine  (cytosol_0)
   Genes: fig|1736241.4.peg.2729

Subsystem: Drug metabolism - other enzymes